Escherichia_coli_iCH360_wo_exchange (marco-corrao/metabolic_modelling): Folate Metabolism
Organism: Escherichia coli
4 reactions and 6 genes.
The model file names no subsystems; reactions are grouped by the subsystem or pathway that their identifiers have in BiGG, VMH, KEGG or MetaCyc, so a group may be only a fragment of its pathway.

reaction | equation | compartment | EC | gene rule | PMID
Glycine Cleavage System | Glycine + NAD+ + 5,6,7,8-Tetrahydrofolate => CO2 + 5,10-Methylenetetrahydrofolate + NADH + Ammonium | cytosol | 1.4.4.2, 1.8.1.4, 2.1.2.10 | gcvH [b2904] and gcvP [b2903] and lpd [b0116] and gcvT [b2905] | -
Methylenetetrahydrofolate dehydrogenase (NADP) | 5,10-Methylenetetrahydrofolate + NADP+ <=> 5,10-Methenyltetrahydrofolate + NADPH | cytosol | 1.5.1.5 | folD [b0529] | -
Methenyltetrahydrofolate cyclohydrolase | H2O + 5,10-Methenyltetrahydrofolate <=> 10-Formyltetrahydrofolate + H+ | cytosol | 3.5.4.9, 1.5.1.15 | folD [b0529] | -
5,10-methylenetetrahydrofolate reductase (NADH) | 2 H+ + 5,10-Methylenetetrahydrofolate + NADH => 5-Methyltetrahydrofolate + NAD+ | cytosol | 1.5.1.20 | metF [b3941] | -